filtered-Reactions.tbl (DriesClose/Validation-PaRMMoSaHN): photorespiration III
Organism: an organism or community that the file does not name
5 reactions and 3 genes.

1. ATP:(R)-glycerate 3-phosphotransferase, EC 2.7.1.31
   ATP + Glycerate → H+ + ADP + 3-Phosphoglycerate  (cytosol)
   Genes: EABAIN_04605
   KEGG R01514; MetaNetX MNXR100328

2. ATP:(R)-glycerate 2-phosphotransferase, EC 2.7.1.31
   ATP + Glycerate → H+ + ADP + 2-Phospho-D-glycerate  (cytosol)
   Genes: EABAIN_04605
   KEGG R08572; MetaNetX MNXR100329

3. L-Serine:glyoxylate aminotransferase, EC 2.6.1.45
   Glyoxalate + L-Serine ⇌ Glycine + Hydroxypyruvate  (cytosol)
   Genes: EABAIN_02415
   KEGG R00588; MetaNetX MNXR104361

4. 5,10-Methylenetetrahydrofolate:glycine hydroxymethyltransferase, EC 2.1.2.1
   H2O + Glycine + 5-10-Methylenetetrahydrofolate ⇌ L-Serine + Tetrahydrofolate  (cytosol)
   Genes: EABAIN_03080
   KEGG R00945; MetaNetX MNXR100142

5. 5,10-methylenetetrahydromethanopterin:glycine hydroxymethyltransferase, EC 2.1.2.1
   L-Serine + H4MPT → H2O + Glycine + 5,10-Methylenetetrahydromethanopterin  (cytosol)
   Genes: EABAIN_03080

Genes: EABAIN_02415, EABAIN_03080, EABAIN_04605